EMBL GEMs Inquilinus limosus DSM 16000: Lysine metabolism
Organism: Inquilinus limosus DSM 16000
16 reactions and 11 genes.
The model file names no subsystems; reactions are grouped by the subsystem or pathway that their identifiers have in BiGG, VMH, KEGG or MetaCyc, so a group may be only a fragment of its pathway.

1. Lysine oxygenase, EC 1.13.12.2
   L-Lysine + O2 → CO2 + H+ + H2O + 5-Aminopentanamide  (cytosol)
   Genes: WP_026870526.1

2. APENTAMAH, EC 3.5.1.30
   H2O + 5-Aminopentanamide → 5-Aminopentanoate + Ammonia  (cytosol)
   Genes: WP_034850326.1

3. 5-aminopentanoate:2-oxoglutarate aminotransferase, EC 2.6.1.48
   2-Oxoglutarate + 5-Aminopentanoate ⇌ L-Glutamate + 5-Oxopentanoate  (cytosol)
   Genes: WP_026873502.1

4. 2 aminoadipate transaminase, EC 2.6.1.39
   L-Glutamate + 2 Oxoadipate ⇌ 2-Oxoglutarate + L 2 Aminoadipate  (cytosol)

5. D Lysine2 oxoglutarate aminotransferase
   2-Oxoglutarate + D-Lysine ⇌ D-Glutamate + 6-Amino-2-oxohexanoate  (cytosol)

6. PPD2CSPp spontaneous cyclization reaction
   6-Amino-2-oxohexanoate ⇌ H2O + Delta1-Piperideine-2-carboxylate  (cytosol)

7. L PipecolateNADP 2 oxidoreductase, EC 1.5.1.21
   H+ + NADPH + Delta1-Piperideine-2-carboxylate → NADP+ + L-Pipecolate  (cytosol)

8. L Pipecolateoxygen 1 6 oxidoreductase, EC 1.5.3.7
   O2 + L-Pipecolate → H+ + Hydrogen peroxide + 2,3,4,5-Tetrahydropyridine-2-carboxylate  (cytosol)
   Genes: WP_026869196.1

9. AAPSAS, EC 1.2.1.31, 1.4.1.18
   H+ + H2O + 2,3,4,5-Tetrahydropyridine-2-carboxylate ⇌ L 2 Aminoadipate 6 semialdehyde  (cytosol)

10. L-aminoadipate-semialdehyde dehydrogenase (NADH), EC 1.2.1.31
   H2O + NAD+ + L 2 Aminoadipate 6 semialdehyde → 2 H+ + NADH + L 2 Aminoadipate  (cytosol)
   Genes: WP_026873635.1

11. Glutarate-semialdehyde:NAD+ oxidoreductase, EC 1.2.1.20
   H2O + NAD+ + 5-Oxopentanoate → 2 H+ + NADH + Glutarate  (cytosol)
   Genes: WP_026870254.1 or WP_026871213.1 or WP_026872561.1

12. Glutaryl-CoA synthetase, EC 6.2.1.6
   ATP + CoA + Glutarate → ADP + Phosphate + Glutaryl-CoA  (cytosol)

13. Glutaryl-CoA dehydrogenase (citosol), EC 1.3.99.7
   FAD + H+ + Glutaryl-CoA → Crotonoyl-CoA + CO2 + FADH2  (cytosol)
   Genes: WP_026870467.1

14. Lysine racemase, EC 5.1.1.9
   L-Lysine ⇌ D-Lysine  (cytosol)

15. 2 Oxoadipatelipoamde 2 oxidoreductase decarboxylating and acceptor succinylating, EC 1.2.4.2
   H+ + 2 Oxoadipate + Lipoamide → CO2 + S-Glutaryldihydrolipoamide  (cytosol)
   Genes: WP_026872997.1

16. Glutaryl CoAdihydrolipoamide S succinyltransferase, EC 2.3.1.61
   CoA + S-Glutaryldihydrolipoamide → Dihydrolipoamide + Glutaryl-CoA  (cytosol)
   Genes: WP_026872998.1